Lactobacillus ruminis DSM 20403 = NBRC 102161 (Tjmoutinho/Lactobacillus): Cysteine and methionine metabolism
Organism: Ligilactobacillus ruminis DSM 20403 = NBRC 102161
12 reactions and 12 genes.
The model file names no subsystems; reactions are grouped by the subsystem or pathway that their identifiers have in BiGG, VMH, KEGG or MetaCyc, so a group may be only a fragment of its pathway.

reaction | equation | compartment | EC | gene rule | PMID
Methylthioadenosine methylthioribohydrolase | H2O + 5-Methylthioadenosine <=> Adenine + 5-Methylthio-D-ribose | cytosol | 3.2.2.16, 3.2.2.9 | 1423798_._3_._peg_._1036 and 1423798_._3_._peg_._1036 | -
S-Adenosyl-L-homocysteine homocysteinylribohydrolase | H2O + S-Adenosyl-homocysteine <=> Adenine + S-Ribosylhomocysteine | cytosol | 3.2.2.9 | 1423798_._3_._peg_._1036 and 1423798_._3_._peg_._1036 | -
O3-acetyl-L-serine:hydrogen-sulfide 2-amino-2-carboxyethyltransferase | H2S + O-Acetyl-L-serine => Acetate + L-Cysteine | cytosol | 2.5.1.47, 2.5.1.65 | 1423798_._3_._peg_._1792 | -
Acetyl-CoA:L-homoserine O-acetyltransferase | Acetyl-CoA + L-Homoserine => CoA + O-Acetyl-L-homoserine | cytosol | 2.3.1.31 | 1423798_._3_._peg_._2149 | -
O-acetyl-L-homoserine acetate-lyase (L-homocysteine forming) | H2S2O3 + O-Acetyl-L-homoserine + trdrd => Acetate + H+ + Sulfite + Homocysteine + trdox | cytosol | - | 1423798_._3_._peg_._1390 | -
S-Adenosyl-L-homocysteine hydrolase | H2O + S-Adenosyl-homocysteine <=> Homocysteine + Adenosine | cytosol | 3.3.1.1 | 1423798_._3_._peg_._1442 or 1423798_._3_._peg_._1835 | -
O-acetyl-L-homoserine:hydrogen sulfide S-(3-amino-3-carboxypropyl)transferase | H2S + O-Acetyl-L-homoserine => Acetate + Homocysteine | cytosol | 2.5.1.49, 4.2.99.10 | 1423798_._3_._peg_._1390 | -
3-Mercaptolactate:NAD+ oxidoreductase | NAD + 3-Mercaptolactate <=> NADH + H+ + Mercaptopyruvate | cytosol | 1.1.1.27 | 1423798_._3_._peg_._1131 or 1423798_._3_._peg_._234 | -
2-keto-4-methylthiobutyrate transamination | L-Glutamate + 4-methylthio 2-oxobutyrate <=> 2-Oxoglutarate + L-Methionine | cytosol | 2.6.1.5, 2.6.1.57 | 1423798_._3_._peg_._1277 | -
ATP:L-methionine S-adenosyltransferase | H2O + ATP + L-Methionine => Phosphate + PPi + S-Adenosyl-L-methionine + H+ | cytosol | 2.5.1.6 | 1423798_._3_._peg_._160 | -
Succinyl-CoA:L-homoserine O-succinyltransferase | Succinyl-CoA + L-Homoserine => CoA + O-Succinyl-L-homoserine | cytosol | 2.3.1.46 | 1423798_._3_._peg_._1203 or 1423798_._3_._peg_._1793 | -
O4-succinyl-L-homoserine:hydrogen sulfide S-(3-amino-3-carboxypropyl)transferase | H2S + O-Succinyl-L-homoserine => Succinate + Homocysteine | cytosol | 2.5.1.-, 2.5.1.48 | 1423798_._3_._peg_._1390 | -

Genes: 1423798_._3_._peg_._1036, 1423798_._3_._peg_._1792, 1423798_._3_._peg_._1390, 1423798_._3_._peg_._160, 1423798_._3_._peg_._2149, 1423798_._3_._peg_._1131, 1423798_._3_._peg_._234, 1423798_._3_._peg_._1277, 1423798_._3_._peg_._1442, 1423798_._3_._peg_._1835, 1423798_._3_._peg_._1203, 1423798_._3_._peg_._1793